One subsystem of blankName (bioengtaltech/eciYali5-GEM), a genome-scale metabolic model of Yarrowia lipolytica CLIB122: 28 reactions and 15 genes.

- NAD + ATP + 0.033224 prot_Q6C4T0 => H+_p+1 + ADP + NADP(+) in the cytoplasm. NAD kinase, encoded by YALI0E23991g.
- H+_p+1 + PRPP + nicotinate + 48.3077 prot_Q6CG74 => diphosphate + nicotinate D-ribonucleotide in the cytoplasm. NAPRtase, encoded by YALI0B00220g.
- H+_p+1 + ATP + nicotinate D-ribonucleotide + 0.274608 prot_Q6C4M1 => diphosphate + deamido-NAD(+) in the cytoplasm. nicotinate-nucleotide adenylyltransferase, encoded by YALI0E25652g.
- L-glutamine + ATP + H2O + deamido-NAD(+) + 3.43316 prot_Q6CGE0 => H+_p+1 + NAD + diphosphate + L-glutamate + AMP in the cytoplasm. NAD synthase, encoded by YALI0A20108g.
- H+_p+1 + ATP + NMN + 0.274608 prot_Q6C4M1 => NAD + diphosphate in the cytoplasm. nicotinamide-nucleotide adenylyltransferase, encoded by YALI0E25652g.
- 2 H+_p+1 + PRPP + quinolinate + 110.641 prot_Q6C6R1 => diphosphate + carbon dioxide + nicotinate D-ribonucleotide in the cytoplasm. nicotinate-nucleotide diphosphorylase (carboxylating), encoded by YALI0E07073g.
- H2O + nicotinate D-ribonucleotide + 1.65419 prot_Q6CHJ3 => nicotinate D-ribonucleoside + phosphate in the cytoplasm. nucleotidase (nicotinate D-ribonucleotide), encoded by YALI0A08217g.
- nicotinate D-ribonucleoside + phosphate + 0.0779856 prot_Q6BZX6 => H+_p+1 + nicotinate + alpha-D-ribose 1-phosphate in the cytoplasm. purine-nucleoside phosphorylase (nicotinate), encoded by YALI0F30129g.
- H+_p+1 + nicotinate + alpha-D-ribose 1-phosphate + 0.0738264 prot_Q6BZX6 => nicotinate D-ribonucleoside + phosphate in the cytoplasm. purine-nucleoside phosphorylase (nicotinate) (reversible), encoded by YALI0F30129g.
- ATP + nicotinate D-ribonucleoside + 4.79804 prot_Q6CEL5 => H+_p+1 + ADP + nicotinate D-ribonucleotide in the cytoplasm. nicotinate riboside kinase, encoded by YALI0B14729g.
- H2O + nicotinate D-ribonucleotide + 0.824712 prot_Q6CBD2 => nicotinate D-ribonucleoside + phosphate in the cytoplasm. nucleotidase (nicotinate D-ribonucleotide), encoded by YALI0C19866g.
- NAD + ATP + 0.0515372 prot_Q6C4C6 => H+_p+1 + ADP + NADP(+) in the cytoplasm. NAD kinase, encoded by YALI0E27874g.
- NAD [mitochondrion] + ATP [mitochondrion] + 0.033224 prot_Q6C4T0 [cytoplasm] => NADP(+) [mitochondrion] + ADP [mitochondrion] + H+_p+1 [mitochondrion]. NAD kinase, encoded by YALI0E23991g.
- H+_p+1 [mitochondrion] + nicotinate [mitochondrion] + PRPP [mitochondrion] + 48.3077 prot_Q6CG74 [cytoplasm] => diphosphate [mitochondrion] + nicotinic acid D-ribonucleotide [mitochondrion]. NAPRtase, encoded by YALI0B00220g.
- 2 H+_p+1 [mitochondrion] + PRPP [mitochondrion] + quinolinate [mitochondrion] + 110.641 prot_Q6C6R1 [cytoplasm] => diphosphate [mitochondrion] + carbon dioxide [mitochondrion] + nicotinic acid D-ribonucleotide [mitochondrion]. nicotinate-nucleotide diphosphorylase (carboxylating), encoded by YALI0E07073g.
- NAD [mitochondrion] + ATP [mitochondrion] + 0.0515372 prot_Q6C4C6 [cytoplasm] => NADP(+) [mitochondrion] + ADP [mitochondrion] + H+_p+1 [mitochondrion]. NAD kinase, encoded by YALI0E27874g.
- NAD [mitochondrion] + ATP [mitochondrion] + 14.4011 prot_Q6C5H7 [cytoplasm] => NADP(+) [mitochondrion] + ADP [mitochondrion] + H+_p+1 [mitochondrion]. NAD kinase, encoded by YALI0E17963g.
- NADH + ATP + 0.033224 prot_Q6C4T0 => H+_p+1 + ADP + NADPH in the cytoplasm. NADH kinase, encoded by YALI0E23991g.
- NADH + ATP + 0.0515372 prot_Q6C4C6 => H+_p+1 + ADP + NADPH in the cytoplasm. NADH kinase, encoded by YALI0E27874g.
- NADH [mitochondrion] + ATP [mitochondrion] + 0.033224 prot_Q6C4T0 [cytoplasm] => NADPH [mitochondrion] + ADP [mitochondrion] + H+_p+1 [mitochondrion]. NADH kinase mitochondrial, encoded by YALI0E23991g.
- NADH [mitochondrion] + ATP [mitochondrion] + 0.0515372 prot_Q6C4C6 [cytoplasm] => NADPH [mitochondrion] + ADP [mitochondrion] + H+_p+1 [mitochondrion]. NADH kinase mitochondrial, encoded by YALI0E27874g.
- NADH [mitochondrion] + ATP [mitochondrion] + 0.751363 prot_Q6C5H7 [cytoplasm] => NADPH [mitochondrion] + ADP [mitochondrion] + H+_p+1 [mitochondrion]. NADH kinase mitochondrial, encoded by YALI0E17963g.
- H2O + nicotinamide + 1.62288 prot_Q6CG92 => ammonium + nicotinate in the cytoplasm. nicotinamidase, encoded by YALI0A21153g.
- S-adenosyl-L-methionine + nicotinamide + 12.4884 prot_Q6CHE9 => S-adenosyl-L-homocysteine + 1-methylnicotinamide in the cytoplasm. nicotinamide N-methyltransferase, encoded by YALI0A09636g.
- phosphate + nicotinamide ribose + 0.0779856 prot_Q6BZX6 + 0.0876981 prot_Q6C307 + 0.0839544 prot_Q6CES3 => H+_p+1 + nicotinamide + alpha-D-ribose 1-phosphate in the cytoplasm. purine-nucleoside phosphorylase, encoded by YALI0F03597g and YALI0F30129g and YALI0B13420g.
- ATP + nicotinamide ribose + 3.63731 prot_Q6CEL5 => H+_p+1 + ADP + NMN in the cytoplasm. ribosylnicotinamide kinase, encoded by YALI0B14729g.
- H2O + NMN + 1.78313 prot_Q6CHJ3 => phosphate + nicotinamide ribose in the cytoplasm. nucleotidase (NMN), encoded by YALI0A08217g.
- H2O + NMN + 0.976972 prot_Q6CBD2 => phosphate + nicotinamide ribose in the cytoplasm. nucleotidase (NMN), encoded by YALI0C19866g.

Subsystem: Nicotinate and nicotinamide metabolism